Cardiolipin Biosynthesis CL(a-13:0/i-15:0/a-17:0/i-14:0) (SMP0046284, PW047190)

Organism: Homo sapiens
Category: Disease

Description:
Cardiolipin (CL) is an important component of the inner mitochondrial membrane where it constitutes about 20% of the total lipid composition. It is essential for the optimal function of numerous enzymes that are involved in mitochondrial energy metabolism. (Wikipedia) Cardiolipin biosynthesis occurs mainly in the mitochondria, but there also exists an alternative synthesis route for CDP-diacylglycerol that takes place in the endoplasmic reticulum. This second route may supplement this pathway. All membrane-localized enzymes are coloured dark green in the image. First, dihydroxyacetone phosphate (or glycerone phosphate) from glycolysis is used by the cytosolic enzyme glycerol-3-phosphate dehydrogenase [NAD(+)] to synthesize sn-glycerol 3-phosphate. Second, the mitochondrial outer membrane enzyme glycerol-3-phosphate acyltransferase esterifies an acyl-group to the sn-1 position of sn-glycerol 3-phosphate to form 1-acyl-sn-glycerol 3-phosphate (lysophosphatidic acid or LPA). Third, the enzyme 1-acyl-sn-glycerol-3-phosphate acyltransferase converts LPA into phosphatidic acid (PA or 1,2-diacyl-sn-glycerol 3-phosphate) by esterifying an acyl-group to the sn-2 position of the glycerol backbone. PA is then transferred to the inner mitochondrial membrane to continue cardiolipin synthesis. Fourth, magnesium-dependent phosphatidate cytidylyltransferase catalyzes the conversion of PA into CDP-diacylglycerol. Fifth, CDP-diacylglycerol--glycerol-3-phosphate 3-phosphatidyltransferase synthesizes phosphatidylglycerophosphate (PGP). Sixth, phosphatidylglycerophosphatase and protein-tyrosine phosphatase dephosphorylates PGP to form phosphatidylglycerol (PG). Last, cardiolipin synthase catalyzes the synthesis of cardiolipin by transferring a phosphatidyl group from a second CDP-diacylglycerol to PG. It requires a divalent metal cation cofactor. Newly synthesized cardiolipins undergo remodeling, a process carried out by the enzyme tafazzin. A mutated tafazzin gene disrupts this post-synthetic remodeling and causes Barth syndrome (BTHS), an X-linked human disease (PMID: 16973164). BTHS patients seem to lack acyl specificity and consequently, many potential cardiolipin species can exist (PMID: 16226238).

Reactions:
1. NADH + Dihydroxyacetone phosphate + Hydrogen Ion => NAD + Glycerol 3-phosphate; catalysed by Glycerol-3-phosphate dehydrogenase [NAD(+)], cytoplasmic (GPD1)
2. Anteisotridecanoyl-CoA + Glycerol 3-phosphate => Coenzyme A + LPA(a-13:0/0:0); catalysed by Glycerol-3-phosphate acyltransferase 1, mitochondrial (GPAM)
3. Isopentadecanoyl-CoA + LPA(a-13:0/0:0) => Coenzyme A + PA(a-13:0/i-15:0); catalysed by 1-acyl-sn-glycerol-3-phosphate acyltransferase epsilon (AGPAT5)
4. Cytidine triphosphate + PA(a-13:0/i-15:0) => CDP-DG(a-13:0/i-15:0) + Pyrophosphate; catalysed by Phosphatidate cytidylyltransferase 2 (CDS2); EC 2.7.7.41
5. CDP-DG(a-13:0/i-15:0) + Glycerol 3-phosphate => Cytidine monophosphate + PGP(a-13:0/i-15:0); catalysed by CDP-diacylglycerol--glycerol-3-phosphate 3-phosphatidyltransferase, mitochondrial (PGS1); EC 2.7.8.5
6. Water + PGP(a-13:0/i-15:0) => PG(a-13:0/i-15:0) + Phosphate; catalysed by Phosphatidylglycerophosphatase and protein-tyrosine phosphatase 1 (PTPMT1)
7. CDP-DG(a-17:0/i-14:0) + PG(a-13:0/i-15:0) => Cytidine monophosphate + CL(a-13:0/i-15:0/a-17:0/i-14:0); catalysed by Cardiolipin synthase (CRLS1)

Linked pathways:
Glycolysis via Dihydroxyacetone phosphate

Proteins:
Phosphatidate cytidylyltransferase 2 (CDS2, O95674); Cardiolipin synthase (CRLS1, Q9UJA2); CDP-diacylglycerol--glycerol-3-phosphate 3-phosphatidyltransferase, mitochondrial (PGS1, Q32NB8); Glycerol-3-phosphate acyltransferase 1, mitochondrial (GPAM, Q9HCL2); Glycerol-3-phosphate dehydrogenase [NAD(+)], cytoplasmic (GPD1, P21695); Phosphatidylglycerophosphatase and protein-tyrosine phosphatase 1 (PTPMT1, Q8WUK0); 1-acyl-sn-glycerol-3-phosphate acyltransferase epsilon (AGPAT5, Q9NUQ2)

Metabolites:
Anteisotridecanoyl-CoA; CDP-DG(a-13:0/i-15:0); CDP-DG(a-17:0/i-14:0); CL(a-13:0/i-15:0/a-17:0/i-14:0); Coenzyme A; Cytidine monophosphate; Cytidine triphosphate; Dihydroxyacetone phosphate; Glycerol 3-phosphate; Hydrogen Ion; Isopentadecanoyl-CoA; LPA(a-13:0/0:0); NAD; NADH; PA(a-13:0/i-15:0); PG(a-13:0/i-15:0); PGP(a-13:0/i-15:0); Phosphate; Pyrophosphate; Water

References:
PMID 16678169, PMID 21173190, PMID 22409430, PMID 18238778, PMID 16460752, PMID 24549054, PMID 7772607, PMID 14702039, PMID 17974005